AGORA2 Salmonella enterica subsp enterica serovar Heidelberg str 41573: Tryptophan metabolism
Organism: Salmonella enterica subsp enterica serovar Heidelberg str 41573
16 reactions and 26 genes.

reaction | equation | compartment | EC | gene rule | PMID
5HLTDL: 5-Hydroxy-L-Tryptophan Decarboxy-Lyase | 5-hydroxy-L-tryptophan + proton => Carbon dioxide + Serotonin | cytosol | 4.1.1.28 | WP_001005548.1 or SEEH1573_RS36250 | -
5HXKYNDCL: 5-Hydroxykynurenamine Decarboxy-Lyase | 5-hydroxykynurenine + proton => 5-Hydroxykynurenamine + Carbon dioxide | cytosol | 4.1.1.28 | WP_001005548.1 or SEEH1573_RS36250 | -
ACACT1r: Acetyl Coenzyme A C-Acetyltransferase | 2 Acetyl-CoA <=> Acetoacetyl-CoA + Coenzyme A | cytosol | 2.3.1.9 | (SEEH1573_RS37480 or WP_000438778.1) or (WP_000665980.1 or SEEH1573_RS37480 or SEEH1573_RS26080) | -
ANS: anthranilate synthase | chorismate + L-glutamine => anthranilate + L-glutamate + proton + Pyruvate | cytosol | 4.1.3.27 | 1128959.3.3433_2_5.peg or 1128959.3.3434_1.peg or 1128959.3.3435_1.peg | -
ANPRT: anthranilate phosphoribosyltransferase | anthranilate + 5-Phospho-alpha-D-ribose 1-diphosphate => Diphosphate + N-(5-Phospho-D-ribosyl)anthranilate | cytosol | 2.4.2.18 | 1128959.3.3433_2_5.peg | -
PRAI: phosphoribosylanthranilate isomerase | N-(5-Phospho-D-ribosyl)anthranilate <=> 1-(2-Carboxyphenylamino)-1-deoxy-D-ribulose 5-phosphate | cytosol | 5.3.1.24 | 1128959.3.3432_9_6.peg | -
IGPS: indole-3-glycerol-phosphate synthase | 1-(2-Carboxyphenylamino)-1-deoxy-D-ribulose 5-phosphate + proton => C-(3-Indolyl)-glycerol 3-phosphate + Carbon dioxide + Water | cytosol | 4.1.1.48 | 1128959.3.3432_9_6.peg | -
TRPS1: tryptophan synthase (indoleglycerol phosphate) | C-(3-Indolyl)-glycerol 3-phosphate + L-serine => Glyceraldehyde 3-phosphate + Water + L-tryptophan | cytosol | 4.2.1.20 | 1128959.3.3430_10.peg or 1128959.3.3431_11.peg | -
TRPS3r: (1S,2R)-1-C-(indol-3-yl)glycerol 3-phosphate | C-(3-Indolyl)-glycerol 3-phosphate <=> Glyceraldehyde 3-phosphate + Indole | cytosol | 4.2.1.20 | (SEEH1573_RS41500 and SEEH1573_RS41505) or SEEH1573_RS35870 | -
TRPS2: tryptophan synthase (indole) | Indole + L-serine => Water + L-tryptophan | cytosol | 4.2.1.122, 4.2.1.20 | (SEEH1573_RS41505 and SEEH1573_RS41500) or SEEH1573_RS35870 | -
LTDCL: L-Tryptophan Decarboxy-Lyase | proton + L-tryptophan => Carbon dioxide + Tryptamine | cytosol | 4.1.1.28 | SEEH1573_RS36250 or WP_001005548.1 | -
ANS2: anthranilate synthase 2 | chorismate + Ammonium => anthranilate + Water + proton + Pyruvate | cytosol | 4.1.3.27 | (SEEH1573_RS41515 and unknown gene) or (SEEH1573_RS35890 or WP_000052218.1) | -
FEDHPNTOR: 5-(2-Formylethyl)-4,6-dihydroxypicolinate: NADP+ Oxidoreductase | 5-(beta-Formylethyl)-4,6-dihydroxypicolinate + Water + Nicotinamide adenine dinucleotide phosphate <=> 5-(beta-Carboxyethyl)-4,6-dihydroxypicolinate + 2 proton + Nicotinamide adenine dinucleotide phosphate - reduced | cytosol | - | WP_001289138.1 or SEEH1573_RS34755 or WP_000799940.1 | -
FEDHPOR: 5-(2-Formylethyl)-4,6-dihydroxypicolinate: NAD+ Oxidoreductase | 5-(beta-Formylethyl)-4,6-dihydroxypicolinate + Water + Nicotinamide adenine dinucleotide <=> 5-(beta-Carboxyethyl)-4,6-dihydroxypicolinate + 2 proton + Nicotinamide adenine dinucleotide - reduced | cytosol | - | SEEH1573_RS34755 or WP_000799940.1 or WP_001289138.1 | -
HMR_4227: Catalase | 2 3-hydroxyanthranilate + 4 O2 => Cinnavalininate + 2 Hydrogen peroxide + 4 proton + 2 superoxide | cytosol | 1.11.1.6 | SEEH1573_RS46410 or WP_000019097.1 or SEEH1573_RS36220 or WP_000488349.1 | -
PCLAD: Picolinic Acid Decarboxylase | cis,cis-2-amino-3-(3-oxoprop-1-enyl)but-2-enedioate + proton => 2-aminomuconate 6-semialdehyde(1-) + Carbon dioxide | cytosol | 4.1.1.45 | WP_001265689.1 | -